TgondiiRH (maureencarey/paradigm): Lysine metabolism
Organism: an organism or community that the file does not name
3 reactions.
The model file names no subsystems; reactions are grouped by the subsystem or pathway that their identifiers have in BiGG, VMH, KEGG or MetaCyc, so a group may be only a fragment of its pathway.

1. 2 aminoadipate transaminase (AATA), EC 2.6.1.39
   2 Oxoadipate + L_Glutamate => L 2 Aminoadipate + 2-Oxoglutarate  (cytosol)

2. L-2-aminoadipate shuttle (cytosol/mitochondria) (2AMADPTm)
   L 2 Aminoadipate [cytosol] + 2-Oxoglutarate [mitochondrion] => L 2 Aminoadipate [mitochondrion] + 2-Oxoglutarate [cytosol]

3. L-2-Aminoadipate:2-oxoglutarate aminotransferase Lysine biosynthesis / Lysine degradation EC:2.6.1.39 (r0450)
   L 2 Aminoadipate + 2-Oxoglutarate => 2 Oxoadipate + L-Glutamate  (mitochondrion)